One subsystem of EMBL GEMs Corynebacterium pseudodiphtheriticum DSM 44287, a genome-scale metabolic model of Corynebacterium pseudodiphtheriticum DSM 44287: 21 reactions and 17 genes.
The model file names no subsystems; reactions are grouped by the subsystem or pathway that their identifiers have in BiGG, VMH, KEGG or MetaCyc, so a group may be only a fragment of its pathway.

1. 3-deoxy-D-arabino-heptulosonate 7-phosphate synthetase, EC 2.5.1.54
   D-Erythrose 4-phosphate + H2O + Phosphoenolpyruvate => 2-Dehydro-3-deoxy-D-arabino-heptonate 7-phosphate + Phosphate  (cytosol)
   Genes: WP_027018316.1

2. 3-dehydroquinate synthase, EC 4.2.3.4
   2-Dehydro-3-deoxy-D-arabino-heptonate 7-phosphate => 3-Dehydroquinate + Phosphate  (cytosol)
   Genes: WP_081820588.1

3. 3-dehydroquinate dehydratase, irreversible, EC 4.2.1.10
   3-Dehydroquinate => 3-Dehydroshikimate + H2O  (cytosol)
   Genes: WP_027017928.1

4. Shikimate dehydrogenase, EC 1.1.1.282
   3-Dehydroshikimate + H+ + NADPH <=> NADP+ + Shikimate  (cytosol)
   Genes: WP_021352542.1

5. Shikimate kinase, EC 2.7.1.71
   ATP + Shikimate => ADP + H+ + Shikimate 5-phosphate  (cytosol)
   Genes: WP_021352539.1

6. 3-phosphoshikimate 1-carboxyvinyltransferase, EC 2.5.1.19
   Phosphoenolpyruvate + Shikimate 5-phosphate <=> 5-O-(1-Carboxyvinyl)-3-phosphoshikimate + Phosphate  (cytosol)
   Genes: WP_027017986.1

7. Chorismate synthase, EC 4.2.3.5
   5-O-(1-Carboxyvinyl)-3-phosphoshikimate => Chorismate + Phosphate  (cytosol)
   Genes: WP_051619298.1

8. Anthranilate synthase, EC 4.1.3.27
   Chorismate + L-Glutamine => Anthranilate + L-Glutamate + H+ + Pyruvate  (cytosol)
   Genes: WP_027018144.1 and WP_027018146.1

9. Anthranilate phosphoribosyltransferase, EC 2.4.2.18
   Anthranilate + 5-Phospho-alpha-D-ribose 1-diphosphate => Diphosphate + N-(5-Phospho-D-ribosyl)anthranilate  (cytosol)
   Genes: WP_027018146.1

10. Phosphoribosylanthranilate isomerase (irreversible), EC 5.3.1.24
   N-(5-Phospho-D-ribosyl)anthranilate => 1-(2-Carboxyphenylamino)-1-deoxy-D-ribulose 5-phosphate  (cytosol)
   Genes: WP_027018264.1 or WP_035000678.1

11. Indole-3-glycerol-phosphate synthase, EC 4.1.1.48
   1-(2-Carboxyphenylamino)-1-deoxy-D-ribulose 5-phosphate + H+ => C'-(3-Indolyl)-glycerol 3-phosphate + CO2 + H2O  (cytosol)
   Genes: WP_027018259.1 or WP_035000678.1

12. Tryptophan synthase (indoleglycerol phosphate), EC 4.2.1.20
   C'-(3-Indolyl)-glycerol 3-phosphate + L-Serine => Glyceraldehyde 3-phosphate + H2O + L-Tryptophan  (cytosol)
   Genes: WP_021353361.1 and WP_021353362.1

13. Tryptophan synthase (indoleglycerol phosphate), EC 4.2.1.20
   C'-(3-Indolyl)-glycerol 3-phosphate => Glyceraldehyde 3-phosphate + Indole  (cytosol)
   Genes: WP_021353361.1 and WP_021353362.1

14. Tryptophan synthase (indole), EC 4.2.1.20
   Indole + L-Serine => H2O + L-Tryptophan  (cytosol)
   Genes: WP_021353361.1 and WP_021353362.1

15. Phenylalanine transaminase, EC 2.6.1.9
   2-Oxoglutarate + L-Phenylalanine <=> L-Glutamate + Phenylpyruvate  (cytosol)

16. Tyrosine transaminase, EC 2.6.1.1, 2.6.1.5, 2.6.1.57
   2-Oxoglutarate + L-Tyrosine <=> 3-(4-Hydroxyphenyl)pyruvate + L-Glutamate  (cytosol)

17. Indolepyruvate ferredoxin oxidoreductase (phenylpyvurate)
   CoA + Phenylpyruvate + Ferredoxin (oxidized form 4:2) <=> CO2 + H+ + Phenylacetyl-CoA + Ferredoxin (reduced form 4:2)  (cytosol)

18. Chorismate mutase, EC 5.4.99.5
   Chorismate => Prephenate  (cytosol)

19. Prephenate dehydrogenase, EC 1.3.1.12
   NAD+ + Prephenate => 3-(4-Hydroxyphenyl)pyruvate + CO2 + NADH  (cytosol)
   Genes: WP_027017384.1

20. Prephenate dehydratase, EC 4.2.1.91
   H+ + Prephenate => CO2 + H2O + Phenylpyruvate  (cytosol)
   Genes: WP_035000456.1

21. Indole 3 pyruvate decarboxylase, EC 4.1.1.74
   H+ + Indolepyruvate <=> CO2 + Indole 3 acetaldehyde  (cytosol)
   Genes: WP_027018118.1

Subsystem: Tyrosine, Tryptophan, and Phenylalanine Metabolism